Lactobacillus casei (jmcamza/biotech-strains-gems): Folate Metabolism
Organism: Lacticaseibacillus casei
14 reactions and 9 genes.
The model file names no subsystems; reactions are grouped by the subsystem or pathway that their identifiers have in BiGG, VMH, KEGG or MetaCyc, so a group may be only a fragment of its pathway.

1. Dihydrofolate reductase (DHFOR2)
   7,8-Dihydrofolate + Nicotinamide adenine dinucleotide phosphate ⇌ Nicotinamide adenine dinucleotide phosphate - reduced + Folate  (cytosol)
   Genes: WP_087912120.1

2. Glycolaldehyde dehydrogenase (GCALDD), EC 1.2.1.21
   Glycolaldehyde + H2O + Nicotinamide adenine dinucleotide → Glycolate + 2 H+ + Nicotinamide adenine dinucleotide - reduced  (cytosol)

3. 2-amino-4-hydroxy-6-hydroxymethyldihydropteridine diphosphokinase (HPPK)
   ATP + 2 Amino 4 hydroxy 6 hydroxymethyl 7 8 dihydropteridine → AMP + H+ + 2 Amino 4 hydroxy 6 hydroxymethyl 7 8 dihydropteridine diphosphate C7H8N5O8P2  (cytosol)
   Genes: WP_087912428.1

4. Dihydropteroate synthase (FOLD3), EC 2.5.1.15
   4-Aminobenzoate + 2 Amino 4 hydroxy 6 hydroxymethyl 7 8 dihydropteridine diphosphate C7H8N5O8P2 → Dihydropteroate + Diphosphate  (cytosol)
   Genes: WP_087912430.1

5. 5 formethyltetrahydrofolate cyclo ligase (FTHFCL), EC 6.3.3.2
   5-Formyltetrahydrofolate + ATP → ADP + 5,10-Methenyltetrahydrofolate + Phosphate  (cytosol)
   Genes: WP_087911689.1

6. Methenyltetrahydrofolate cyclohydrolase (MTHFC), EC 3.5.4.9
   H2O + 5,10-Methenyltetrahydrofolate ⇌ 10-Formyltetrahydrofolate + H+  (cytosol)
   Genes: WP_049169833.1 or WP_087912257.1

7. Methylenetetrahydrofolate dehydrogenase (NADP) (MTHFD), EC 1.5.1.5
   5,10-Methylenetetrahydrofolate + Nicotinamide adenine dinucleotide phosphate ⇌ 5,10-Methenyltetrahydrofolate + Nicotinamide adenine dinucleotide phosphate - reduced  (cytosol)
   Genes: WP_087912257.1

8. Tetrahydrofolate aminomethyltransferase (THFAT), EC 2.1.2.10
   H2O + 5,10-Methenyltetrahydrofolate → 5-Formyltetrahydrofolate + H+  (cytosol)
   Genes: WP_087911996.1

9. 5-Formyltetrahydrofolate (GLUFT), EC 2.1.2.5
   5-Formyltetrahydrofolate + L-Glutamate + H+ → 5,6,7,8-Tetrahydrofolate + N-Formyl-L-glutamate  (cytosol)

10. Formate-tetrahydrofolate ligase (FTHFLi), EC 6.3.4.3
   ATP + Formate + 5,6,7,8-Tetrahydrofolate → 10-Formyltetrahydrofolate + ADP + Phosphate  (cytosol)
   Genes: WP_049169833.1 or WP_087912257.1

11. Glycine Cleavage System (GLYCL), EC 2.1.2.10
   Glycine + Nicotinamide adenine dinucleotide + 5,6,7,8-Tetrahydrofolate → CO2 + 5,10-Methylenetetrahydrofolate + Nicotinamide adenine dinucleotide - reduced + Ammonium  (cytosol)
   Genes: WP_087912000.1

12. Methylenetetrahydrofolate dehydrogenase  NAD (MTHFD2i), EC 1.5.1.15
   5,10-Methylenetetrahydrofolate + Nicotinamide adenine dinucleotide → 5,10-Methenyltetrahydrofolate + Nicotinamide adenine dinucleotide - reduced  (cytosol)
   Genes: WP_087912257.1

13. 5,10-methylenetetrahydrofolate reductase (NADH) (MTHFR2), EC 1.5.1.20
   2 H+ + 5,10-Methylenetetrahydrofolate + Nicotinamide adenine dinucleotide - reduced → 5-Methyltetrahydrofolate + Nicotinamide adenine dinucleotide  (cytosol)
   Genes: WP_087911598.1

14. 5,10-methylenetetrahydrofolate reductase (NADH) (MTHFR2_1), EC 1.5.1.20
   H+ + 5,10-Methylenetetrahydrofolate + Nicotinamide adenine dinucleotide - reduced → 5-Methyltetrahydrofolate + Nicotinamide adenine dinucleotide  (cytosol)
   Genes: WP_087911598.1

Genes: WP_087912120.1, WP_087912430.1, WP_087911689.1, WP_049169833.1, WP_087912257.1, WP_087912000.1, WP_087912428.1, WP_087911598.1, WP_087911996.1